De Novo Triacylglycerol Biosynthesis TG(a-25:0/i-18:0/i-20:0) (SMP0039457, PW040361)

Organism: Homo sapiens
Category: Metabolic

Description
A triglyceride (TG, triacylglycerol, TAG, or triacylglyceride) is an ester derived from glycerol and three fatty acids. Triglycerides are the main constituents of body fat in humans and other animals, as well as vegetable fat. They are also present in the blood to enable the bidirectional transference of adipose fat and blood glucose from the liver, and are a major component of human skin oils. (Wikipedia) De novo biosynthesis of triglycerides is also known as the phosphatidic acid pathway, and it is mainly associated with the liver and adipose tissue. All membrane-localized enzymes are coloured dark green in the image. First, dihydroxyacetone phosphate (or glycerone phosphate) from glycolysis is used by the cytosolic enzyme glycerol-3-phosphate dehydrogenase [NAD(+)] to synthesize sn-glycerol 3-phosphate. Second, the mitochondrial outer membrane enzyme glycerol-3-phosphate acyltransferase esterifies an acyl-group to the sn-1 position of sn-glycerol 3-phosphate to form 1-acyl-sn-glycerol 3-phosphate (lysophosphatidic acid or LPA). The next three steps are localized to the endoplasmic reticulum membrane. The enzyme 1-acyl-sn-glycerol-3-phosphate acyltransferase converts LPA into phosphatidic acid (1,2-diacyl-sn-glycerol 3-phosphate) by esterifying an acyl-group to the sn-2 position of the glycerol backbone. Next, magnesium-dependent phosphatidate phosphatase catalyzes the conversion of phosphatidic acid into diacylglycerol. Last, the enzyme diacylglycerol O-acyltransferase synthesizes triacylglycerol from diacylglycerol and a fatty acyl-CoA.

Reactions and transport
1. NADH + Dihydroxyacetone phosphate + Hydrogen Ion => NAD + Glycerol 3-phosphate; enzyme: Glycerol-3-phosphate dehydrogenase [NAD(+)], cytoplasmic (GPD1)
2. Anteisopentacosanoyl-CoA + Glycerol 3-phosphate => Coenzyme A + LPA(a-25:0/0:0); enzyme: Glycerol-3-phosphate acyltransferase 1, mitochondrial (GPAM)
3. LPA(a-25:0/0:0) + Isooctadecanoyl-CoA => Coenzyme A + PA(a-25:0/i-18:0); enzyme: 1-acyl-sn-glycerol-3-phosphate acyltransferase alpha (AGPAT1)
4. PA(a-25:0/i-18:0) + Water => DG(a-25:0/i-18:0/0:0) + Phosphate; enzyme: Phosphatidate phosphatase LPIN1 (LPIN1)
5. Isoeicosanoyl-CoA + DG(a-25:0/i-18:0/0:0) => Coenzyme A + TG(a-25:0/i-18:0/i-20:0); enzyme: Diacylglycerol O-acyltransferase 1 (DGAT1)

Linked pathways
Glycolysis via Dihydroxyacetone phosphate

Proteins
Glycerol-3-phosphate acyltransferase 1, mitochondrial (GPAM, Q9HCL2); Glycerol-3-phosphate dehydrogenase [NAD(+)], cytoplasmic (GPD1, P21695); 1-acyl-sn-glycerol-3-phosphate acyltransferase alpha (AGPAT1, Q99943); Diacylglycerol O-acyltransferase 1 (DGAT1, O75907); Phosphatidate phosphatase LPIN1 (LPIN1, Q14693)

Metabolites
Anteisopentacosanoyl-CoA; Coenzyme A; DG(a-25:0/i-18:0/0:0); Dihydroxyacetone phosphate; Glycerol 3-phosphate; Hydrogen Ion; Isoeicosanoyl-CoA; Isooctadecanoyl-CoA; LPA(a-25:0/0:0); NAD; NADH; PA(a-25:0/i-18:0); Phosphate; TG(a-25:0/i-18:0/i-20:0); Water

References
PMID 18238778, PMID 21873652, PMID 16214399, PMID 8944226, PMID 24549054, PMID 7772607, PMID 14702039, PMID 17974005